Methylglyoxal Metabolism in an organism or community that the file does not name
Subsystem of P2_G8 (Mvgnu/glyclact), a genome-scale metabolic model of an organism or community that the file does not name. It holds 5 reactions and 7 genes.
The model file names no subsystems; reactions are grouped by the subsystem or pathway that their identifiers have in BiGG, VMH, KEGG or MetaCyc, so a group may be only a fragment of its pathway.

1. Lacaldehyde reductase (R-propane-1,2-diol forming), EC 1.1.1.77
   H+ + D-Lactaldehyde + NADH ⇌ (R)-Propane-1,2-diol + NAD+  (cytosol)

2. Methylglyoxal synthase, EC 4.2.3.3
   Dihydroxyacetone phosphate → Methylglyoxal + Phosphate  (cytosol)
   Genes: MBJDDIIC_01350 (can also be spontaneous)

3. Aldose reductase (methylglyoxal), EC 1.1.1.-
   H+ + Methylglyoxal + NADPH → Acetol cytosol + NADP+  (cytosol)
   Genes: MBJDDIIC_00164 or MBJDDIIC_03185

4. Lactoylglutathione lyase, EC 4.4.1.5
   Reduced glutathione + Methylglyoxal → (R)-S-Lactoylglutathione  (cytosol)
   Genes: MBJDDIIC_00661 or MBJDDIIC_01722

5. Hydroxyacylglutathione hydrolase, EC 3.1.2.6
   H2O + (R)-S-Lactoylglutathione → Reduced glutathione + H+ + D-Lactate  (cytosol)
   Genes: MBJDDIIC_02547 or MBJDDIIC_03178

Genes: MBJDDIIC_00164, MBJDDIIC_03185, MBJDDIIC_02547, MBJDDIIC_03178, MBJDDIIC_00661, MBJDDIIC_01722, MBJDDIIC_01350